One subsystem of L_lactis_310 (DriesClose/Validation-PaRMMoSaHN), a genome-scale metabolic model of an organism or community that the file does not name: 9 reactions and 4 genes.

1. D-Ribose 1,5-phosphomutase, EC 5.4.2.7, 2.7.5.6
   Ribose 1-phosphate <=> ribose-5-phosphate  (cytosol)
   Genes: MAHDIM_05740

2. alpha-D-Hexose 1-phosphate 1,6-phosphomutase, EC 5.4.2.2, 2.7.5.1
   alpha-D-Hexose 1-phosphate <=> alpha-D-Hexose 6-phosphate  (cytosol)

3. 1,4-alpha-D-Glucan:orthophosphate alpha-D-glucosyltransferase, EC 2.4.1.1
   Phosphate + Starch => Glucose-1-phosphate + Amylose  (cytosol)
   Genes: MAHDIM_04265

4. alpha-D-Glucose 1-phosphate 1,6-phosphomutase, EC 5.4.2.2, 2.7.5.1
   Glucose-1-phosphate <=> D-glucose-6-phosphate  (cytosol)

5. glycogen phosphorylase, EC 2.4.1.1
   Phosphate + branching glycogen <=> Glucose-1-phosphate + glycogen(n-1)branch  (cytosol)
   Genes: MAHDIM_04265

6. alpha-D-glucose 1,6-phosphomutase, EC 5.4.2.2, 2.7.5.1
   Glucose-1-phosphate <=> beta-D-Glucose 6-phosphate  (cytosol)

7. Cyclomaltodextrin dextrin-hydrolase (decyclizing), EC 3.2.1.54, 3.2.1.12, 3.2.1.13
   H2O + Cyclomaltodextrin <=> Maltodextrin  (cytosol)
   Genes: MAHDIM_04270 or MAHDIM_09470

8. D-Ribose 1,5-phosphomutase, EC 5.4.2.7, 2.7.5.6
   Ribose 1-phosphate <=> alpha-D-Ribose 5-phosphate  (cytosol)
   Genes: MAHDIM_05740

9. R06185, EC 2.4.1.1
   Phosphate + Dextrin => Glucose-1-phosphate + Amylose  (cytosol)
   Genes: MAHDIM_04265

Subsystem: starch degradation III